One subsystem of iPfu, Genome-scale metabolic model of Pyrococcus furiosus Strain DSM 3638 (zhanglab/GEM-iPfu), a genome-scale metabolic model of an organism or community that the file does not name: 21 reactions and 17 genes.

- ATP + FMN => Diphosphate + Flavin adenine dinucleotide oxidized (FAD) in the cytosol. ATP:FMN adenylyltransferase (EC 2.7.7.2), encoded by PF1116.
- H2O + Dihydroxyacetone phosphate (DHAP) <=> Phosphate + Dihydroxyacetone in the cytosol. Glycerone phosphate phosphohydrolase (EC 3.1.3.1, 3.1.3.2), encoded by PF1004.
- S-Adenosyl-L-methionine (SAM) + 5-amino-1-(5-phospho-D-ribosyl)imidazole => Formate (For) + L-Methionine (Met-L) + CO + 4-Amino-2-methyl-5-phosphomethylpyrimidine + 5'-Deoxyadenosine in the cytosol. 5-amino-1-(5-phospho-D-ribosyl)imidazole formate-lyase (decarboxylating, 4-amino-2-methyl-5-phosphomethylpyrimidine-forming) (EC 4.1.99.17), encoded by PF1531. PMID 18953358, 24014032. "I found that \"ThiC can catalyze the conversion of AIR to HMP in vitro, but it is believed to produce 4-HMP-P in vivo. Full enzyme activity requires NADH, NADPH, and S-adenosyl-L-methionine (SAM)\", mentioned in metacyc [https://biocyc.org/gene?orgid=META&id=AT2G29630-MONOMER]. I also found references for ThiC [pmid:18953358, 24014032], a reference gene (CC_2029 from Caulobacter vibrioides) which support the R03472 by using SAM as a substrate, but it didn't mention which cofactor should be used."
- 3 H2O + 7,8-Dihydroneopterin 3'-triphosphate (H2NTP) <=> 3 Phosphate + 7,8-Dihydroneopterin (H2Neo) in the cytosol. 2-Amino-4-hydroxy-6-(erythro-1,2,3-trihydroxypropyl) dihydropteridine triphosphate phosphohydrolase (alkaline optimum) (EC 3.1.3.1), encoded by PF1004.
- 2-Oxoglutarate (Akg) + O-Phospho-4-hydroxy-L-threonine <=> L-Glutamic acid (Glu-L) + 2-Oxo-3-hydroxy-4-phosphobutanoate in the cytosol. O-Phospho-4-hydroxy-L-threonine:2-oxoglutarate aminotransferase (EC 2.6.1.52), encoded by PF1472. PMID 17071763. "change gene association from PF0071 to PF1472 based on PMID 17071763"
- 4 H2O + 4 ATP + 4 L-Glutamine (Gln-L) + Adenosyl cobyrinate diamide <=> 4 ADP + 4 Phosphate + 4 L-Glutamic acid (Glu-L) + adenosyl-cobyric acid in the cytosol. adenosylcobyric acid synthase (glutamine-hydrolysing) (EC 6.3.5.10), encoded by PF0301.
- NAD + L-Glycine (Gly-L) + Hydrogen sulfide <=> 3 H2O + Proton (H+) + Nicotinamide + ADP-5-ethyl-4-methylthiazole-2-carboxylate in the cytosol. Thiamine thiazole synthase (EC 2.4.2.59), encoded by PF1530. "KEGG R10685, change the sulfur donor C17023 to H2S C00283"
- ATP + Proton (H+) + Cob(I)yrinate a,c diamide <=> Inorganic triphosphate + Adenosyl cobyrinate diamide in the cytosol. ATP:cob(I)yrinic acid-a,c-diamide Cobeta-adenosyltransferase (EC 2.5.1.17), encoded by PF2038.
- ATP + Proton (H+) + Cobinamide <=> Inorganic triphosphate + Adenosyl cobinamide in the cytosol. ATP:cobinamide Cobeta-adenosyltransferase (EC 2.5.1.17), encoded by PF2038.
- ATP + Proton (H+) + Cob(I)alamin-HBI <=> Inorganic triphosphate + Adenosylcobalamin-HBI in the cytosol. cob(I)alamin-HBI adenosyltransferase, encoded by PF2038.
- Adenosine-GDP-cobinamide + N1-(alpha-D-ribosyl)-5-hydroxybenzimidazole <=> Proton (H+) + GMP + Adenosylcobalamin-HBI in the cytosol. Adenosylcobalamin 5-phosphate synthase, encoded by PF0299. PMID 9012808.
- Nicotinate D-ribonucleotide + 5-hydroxybenzimidazole <=> Proton (H+) + Nicotinate + N1-(5-Phospho-alpha-D-ribosyl)-5-hydroxybenzimidazole in the cytosol. Nicotinate-nucleotide 5-hydroxybenzimidazole phosphoribosyltransferase, encoded by PF0303.
- H2O + N1-(5-Phospho-alpha-D-ribosyl)-5-hydroxybenzimidazole <=> Phosphate + N1-(alpha-D-ribosyl)-5-hydroxybenzimidazole in the cytosol. alpha-ribazole 5-phosphate phosphatase, encoded by PF0294.
- H2O + Adenosyl cobinamide => (R)-1-Aminopropan-2-ol + adenosyl-cobyric acid in the cytosol. adenosylcobinamide amidohydrolase (EC 3.5.1.90), encoded by PF0305. "pathway for the synthesis of adenosylcobinamide phosphate (AdoCbi-P). According to KEGG, archaea converts \"adenosylcobinamide (AdoCbi) into adenosylcobinamide phosphate (AdoCbi-P) in two steps. First, the amidohydrolase activity of CbiZ cleaves off the aminopropanol moiety of AdoCbi yielding adenosylcobyric acid (AdoCby); second, AdoCby is converted into AdoCbi-P by the action of EC 6.3.1.10, adenosylcobinamide-phosphate synthase (CbiB).\" So this is the first step of the pathway."
- H2O + ADP-5-ethyl-4-methylthiazole-2-carboxylate <=> AMP + 2-(2-Carboxy-4-methylthiazol-5-yl)ethyl phosphate in the cytosol. nudix hydrolase (no gene), no gene assigned.
- ATP + 1-Aminopropan-2-ol <=> ADP + D-1-Aminopropan-2-ol O-phosphate in the cytosol. aminopropanol phosphorylase, encoded by PF0294.
- ATP + L-Tyrosine (Tyr-L) + L-Cysteine (Cys-L) + 1-deoxy-D-xylulose 5-phosphate <=> H2O + CO2 + Diphosphate + AMP + L-Alanine (Ala-L) + 4-Methyl-5-(2-phosphoethyl)-thiazole + 4-Hydroxy-benzyl alcohol in the cytosol. thiazole phosphate synthesis, encoded by PF1487 and PF0009 and PF0164.
- H2O + Thiamine diphosphate <=> Phosphate + Thiamin monophosphate in the cytosol. Thiamin diphosphate phosphohydrolase (EC 3.6.1.15), encoded by PF0501.
- ATP + Thiamin monophosphate => ADP + Thiamine diphosphate in the cytosol. ATP:thiamin-phosphate phosphotransferase (EC 2.7.4.16), encoded by PF1877.
- ADP + Thiamine diphosphate <=> AMP + Thiamin triphosphate in the cytosol. ADP:thiamin-diphosphate phosphotransferase (EC 2.7.4.3), encoded by PF1800.
- H2O + Thiamin monophosphate <=> Phosphate + Thiamine in the cytosol. thiamin monophosphate phosphohydrolase (EC 3.1.3.1, 3.1.3.2, 3.1.3.100), encoded by PF1004.

Subsystem: "Vitamins Cofactor Biosynthesis"